Vitamin B6 metabolism in Lactobacillus crispatus
Subsystem of Lactobacillus crispatus strain UMNLC20 (Tjmoutinho/Lactobacillus), a genome-scale metabolic model of Lactobacillus crispatus. It holds 6 reactions and 4 genes.
The model file names no subsystems; reactions are grouped by the subsystem or pathway that their identifiers have in BiGG, VMH, KEGG or MetaCyc, so a group may be only a fragment of its pathway.

1. D-erythrose 4-phosphate:NAD+ oxidoreductase (rxn01331_c), EC 1.2.1.72
   H2O + NAD + D-Erythrose4-phosphate -> NADH + 2 H+ + 4-Phosphoerythronate  (cytosol)
   Genes: 47770__SBML_DOTTSBML_DOT__peg_._788

2. ATP:pyridoxal 5'-phosphotransferase (rxn00124_c), EC 2.7.1.35
   ATP + Pyridoxal <-> ADP + Pyridoxal phosphate + H+  (cytosol)
   Genes: 47770__SBML_DOTTSBML_DOT__peg_._1344 or 47770__SBML_DOTTSBML_DOT__peg_._1901

3. O-Phospho-4-hydroxy-L-threonine phospho-lyase (adding water) (rxn03446_c), EC 4.2.3.1
   H2O + 4-(Phosphonooxy)-threonine -> Phosphate + 4-Hydroxy-L-threonine  (cytosol)
   Genes: 47770__SBML_DOTTSBML_DOT__peg_._1899

4. ATP:pyridoxine 5'-phosphotransferase (rxn01396_c), EC 2.7.1.-, 2.7.1.35
   ATP + Pyridoxol <-> ADP + H+ + Pyridoxine phosphate  (cytosol)
   Genes: 47770__SBML_DOTTSBML_DOT__peg_._1344 or 47770__SBML_DOTTSBML_DOT__peg_._1901

5. ATP:pyridoxal 5'-phosphotransferase (rxn01807_c), EC 2.7.1.35
   ATP + PM <-> ADP + H+ + Pyridoxamine phosphate  (cytosol)
   Genes: 47770__SBML_DOTTSBML_DOT__peg_._1344 or 47770__SBML_DOTTSBML_DOT__peg_._1901

6. Pyridoxal 5-phosphate synthase (rxn05144_c)
   L-Glutamine + Glyceraldehyde3-phosphate + D-Ribulose5-phosphate -> 3 H2O + Phosphate + Pyridoxal phosphate + L-Glutamate + H+  (cytosol)

Genes: 47770__SBML_DOTTSBML_DOT__peg_._788, 47770__SBML_DOTTSBML_DOT__peg_._1344, 47770__SBML_DOTTSBML_DOT__peg_._1901, 47770__SBML_DOTTSBML_DOT__peg_._1899